One subsystem of NT5038 (franciscozorrilla/melanie_screen_GEMs), a genome-scale metabolic model of an organism or community that the file does not name: 3 reactions and 1 gene.
The model file names no subsystems; reactions are grouped by the subsystem or pathway that their identifiers have in BiGG, VMH, KEGG or MetaCyc, so a group may be only a fragment of its pathway.

1. Glycolate oxidase, EC 1.1.3.15
   Glycolate + O2 => Glyoxylate + Hydrogen peroxide  (cytosol)

2. Serine-glyoxilate aminotransferase, EC 2.6.1.45
   Glyoxylate + L-Serine <=> Glycine + Hydroxypyruvate  (cytosol)

3. Glycine oxidase, EC 1.4.3.19, 1.4.3.3
   Glycine + H2O + O2 => Glyoxylate + Hydrogen peroxide + Ammonium  (cytosol)
   Genes: NZ_LR793266_1_699

Subsystem: Glyoxylate and dicarboxylate metabolism